SRR22360833_bin.12 (ParkinsonLab/Chicken_microbiome): sucrose degradation III (sucrose invertase)
Organism: an organism or community that the file does not name
6 reactions and 2 genes.

reaction | equation | compartment | EC | gene rule | PMID
D-glucose-6-phosphate aldose-ketose-isomerase | D-glucose-6-phosphate <-> D-fructose-6-phosphate | cytosol | 5.3.1.9 | k141_96430_11831_10689 | -
beta-D-Glucose 6-phosphate ketol-isomerase | beta-D-Glucose 6-phosphate <-> D-fructose-6-phosphate | cytosol | 5.3.1.9 | k141_96430_11831_10689 | -
sucrose glucohydrolase | H2O + Sucrose -> D-Glucose + D-Fructose | cytosol | 3.2.1.26, 3.2.1.48 | k141_92801_13833_12106 | -
alpha-D-Glucose 6-phosphate ketol-isomerase | D-glucose-6-phosphate <-> beta-D-Glucose 6-phosphate | cytosol | 5.3.1.9 | k141_96430_11831_10689 | -
sucrose alpha-glucohydrolase | H2O + Sucrose -> ALPHA-D-GLUCOSE + FRUCTOSE | cytosol | 3.2.1.26, 3.2.1.48 | k141_92801_13833_12106 | -
alpha-D-Glucose 6-phosphate ketol-isomerase | 6-O-phosphonato-alpha-D-glucopyranose <-> 6-O-phosphonato-beta-D-fructofuranose | cytosol | 5.3.1.9 | k141_96430_11831_10689 | -